One subsystem of ER (cumbof/muODE), a genome-scale metabolic model of an organism or community that the file does not name: 5 reactions and 6 genes.

1. hydrogen-carbonate:L-glutamine amido-ligase (ADP-forming, carbamate-phosphorylating), EC 6.3.5.5
   H2O + 2 ATP + L-Glutamine + H2CO3 → Phosphate + 2 H+ + 2 ADP + L-Glutamate + Carbamoylphosphate  (cytosol)
   Genes: CP001107_1_634 and CP001107_1_635

2. N2-succinyl-L-ornithine:2-oxoglutarate 5-aminotransferase, EC 2.6.1.81
   2-Oxoglutarate + N2-Succinyl-L-ornithine ⇌ L-Glutamate + N-Succinyl-L-glutamate 5-semialdehyde  (cytosol)
   Genes: CP001107_1_1399 or CP001107_1_83

3. L-Citrulline:L-aspartate ligase (AMP-forming), EC 6.3.4.5
   ATP + L-Aspartate + Citrulline → PPi + 2 H+ + AMP + L-Argininosuccinate  (cytosol)
   Genes: CP001107_1_1395

4. 2-(Nomega-L-arginino)succinate arginine-lyase (fumarate-forming), EC 4.3.2.1
   L-Argininosuccinate ⇌ Fumarate + L-Arginine  (cytosol)
   Genes: CP001107_1_1912

5. rxn07456, EC 6.3.5.5
   NH3 + 2 ATP + H2CO3 → Phosphate + 2 H+ + 2 ADP + Carbamoylphosphate  (cytosol)
   Genes: CP001107_1_634 and CP001107_1_635

Genes: CP001107_1_634, CP001107_1_635, CP001107_1_1912, CP001107_1_1395, CP001107_1_1399, CP001107_1_83

Subsystem: ARGSYN-SUCC-PWY